One subsystem of AGORA2 Salmonella enterica subsp enterica serovar Typhimurium str STm11, a genome-scale metabolic model of Salmonella enterica subsp enterica serovar Typhimurium str STm11, version 2.01: 4 reactions and 6 genes.

1. Adenine Phosphoribosyltransferase, EC 2.4.2.7, 2.4.2.8
   Adenine + 5-Phospho-alpha-D-ribose 1-diphosphate → AMP + Diphosphate  (cytosol)
   Genes: B579_RS44310 or WP_000127350.1

2. Guanine Phosphoribosyltransferase, EC 2.4.2.22, 2.4.2.7, 2.4.2.8
   Guanine + 5-Phospho-alpha-D-ribose 1-diphosphate → GMP + Diphosphate  (cytosol)
   Genes: B579_RS34585 or B579_RS37640

3. Hypoxanthine Phosphoribosyltransferase (Hypoxanthine), EC 2.4.2.8
   Hypoxanthine + 5-Phospho-alpha-D-ribose 1-diphosphate → IMP + Diphosphate  (cytosol)
   Genes: B579_RS34585

4. uracil phosphoribosyltransferase, EC 2.4.2.9
   5-Phospho-alpha-D-ribose 1-diphosphate + uracil → Diphosphate + UMP  (cytosol)
   Genes: (WP_000706208.1 or B579_RS42420) and unknown gene

Subsystem: Nucleotide salvage pathway